# Cardiolipin Biosynthesis CL(18:4(6Z,9Z,12Z,15Z)/22:6(4Z,7Z,10Z,13Z,16Z,19Z)/20:5(5Z,8Z,11Z,14Z,17Z)/20:5(5Z,8Z,11Z,14Z,17Z)) (SMP0256004)

Organism: Homo sapiens
Category: Metabolite Pathway / Metabolic

## Summary
Cardiolipin (CL) is an important component of the inner mitochondrial membrane where it constitutes about 20% of the total lipid composition. It is essential for the optimal function of numerous enzymes that are involved in mitochondrial energy metabolism (Wikipedia). Cardiolipin biosynthesis occurs mainly in the mitochondria, but there also exists an alternative synthesis route for CDP-diacylglycerol that takes place in the endoplasmic reticulum. This second route may supplement this pathway. All membrane-localized enzymes are coloured dark green in the image. First, dihydroxyacetone phosphate (or glycerone phosphate) from glycolysis is used by the cytosolic enzyme glycerol-3-phosphate dehydrogenase [NAD(+)] to synthesize sn-glycerol 3-phosphate. Second, the mitochondrial outer membrane enzyme glycerol-3-phosphate acyltransferase esterifies an acyl-group to the sn-1 position of sn-glycerol 3-phosphate to form 1-acyl-sn-glycerol 3-phosphate (lysophosphatidic acid or LPA). Third, the enzyme 1-acyl-sn-glycerol-3-phosphate acyltransferase converts LPA into phosphatidic acid (PA or 1,2-diacyl-sn-glycerol 3-phosphate) by esterifying an acyl-group to the sn-2 position of the glycerol backbone. PA is then transferred to the inner mitochondrial membrane to continue cardiolipin synthesis. Fourth, magnesium-dependent phosphatidate cytidylyltransferase catalyzes the conversion of PA into CDP-diacylglycerol. Fifth, CDP-diacylglycerol--glycerol-3-phosphate 3-phosphatidyltransferase synthesizes phosphatidylglycerophosphate (PGP). Sixth, phosphatidylglycerophosphatase and protein-tyrosine phosphatase dephosphorylates PGP to form phosphatidylglycerol (PG). Last, cardiolipin synthase catalyzes the synthesis of cardiolipin by transferring a phosphatidyl group from a second CDP-diacylglycerol to PG. It requires a divalent metal cation cofactor.

## Reactions among these elements
1. Dihydroxyacetone phosphate + NADH => Glycerol 3-phosphate + NAD; catalyst: Glycerol-3-phosphate dehydrogenase [NAD(+)], cytoplasmic (GPD1)
2. Stearidonoyl-CoA + Glycerol 3-phosphate => Coenzyme A + LysoPA(18:4(6Z,9Z,12Z,15Z)/0:0); catalyst: Glycerol-3-phosphate acyltransferase (GPAM)
3. LysoPA(18:4(6Z,9Z,12Z,15Z)/0:0) + Docosahexaenoyl-CoA => Coenzyme A + PA(18:4(6Z,9Z,12Z,15Z)/22:6(4Z,7Z,10Z,13Z,16Z,19Z)); catalyst: 1-Acyl-sn-glycerol-3-phosphate acyltransferase epsilon

## Proteins
Glycerol-3-phosphate dehydrogenase [NAD(+)], cytoplasmic (GPD1, P21695); 1-Acyl-sn-glycerol-3-phosphate acyltransferase epsilon (AGPAT5, Q9NUQ2); Phosphatidate cytidylyltransferase 2 (CDS2, O95674); CDP-diacylglycerol--glycerol-3-phosphate 3-phosphatidyltransferase, mitochondrial (PGS1, Q32NB8); Phosphatidylglycerophosphatase and protein-tyrosine phosphatase 1 (PTPMT1, Q8WUK0); Cardiolipin synthase (CRLS1, Q9UJA2); Glycerol-3-phosphate acyltransferase

## Genes in the diagram
GPAM

## Metabolites
CDP-DG(20:5(5Z,8Z,11Z,14Z,17Z)/20:5(5Z,8Z,11Z,14Z,17Z)); Coenzyme A; Cytidine monophosphate; Cytidine triphosphate; Dihydroxyacetone phosphate; Docosahexaenoyl-CoA; Glycerol 3-phosphate; Hydrogen Ion; LysoPA(18:4(6Z,9Z,12Z,15Z)/0:0); NAD; NADH; PA(18:4(6Z,9Z,12Z,15Z)/22:6(4Z,7Z,10Z,13Z,16Z,19Z)); PG(16:0/16:0); Phosphate; Pyrophosphate; Stearidonoyl-CoA; Water

## References
PMID 16678169, PMID 21173190, PMID 22409430, PMID 16460752, PMID 24549054, PMID 7772607, PMID 14702039, PMID 17974005